A KEGG organism pathway
Organism: Clostridium felsineum DSM 793 (Prokaryotes > Bacteria > Clostridia > Clostridium)
Genes are placed on KEGG's reference pathway by orthology. The organism may not use every step.

## Reactions
  Acetyl-CoA => Acetoacetyl-CoA. 2 Acetyl-CoA <=> CoA + Acetoacetyl-CoA (R00238, EC 2.3.1.9). Catalysed by acetyl-CoA C-acetyltransferase: thlA (CLAUR_038020).
  2-Phosphoglycolate => Glycolate. 2-Phosphoglycolate + H2O <=> Glycolate + Orthophosphate (R01334, EC 3.1.3.18). Catalysed by phosphoglycolate phosphatase: CLAUR_022390.
  Glycine => L-Serine. 5,10-Methylenetetrahydrofolate + Glycine + H2O <=> Tetrahydrofolate + L-Serine (R00945, EC 2.1.2.1). Catalysed by glycine hydroxymethyltransferase: glyA (CLAUR_002220).
  Hydroxypyruvate => D-Glycerate. D-Glycerate + NAD+ <=> Hydroxypyruvate + NADH + H+ (R01388, EC 1.1.1.29). Catalysed by glycerate dehydrogenase: hpr (CLAUR_037150).
  Citrate <=> cis-Aconitate. Citrate <=> cis-Aconitate + H2O (R01325, EC 4.2.1.3). Catalysed by aconitate hydratase: leuC (CLAUR_013850).
  cis-Aconitate <=> Isocitrate. Isocitrate <=> cis-Aconitate + H2O (R01900, EC 4.2.1.3). Catalysed by aconitate hydratase: leuC.
  Glycolate <=> Glyoxylate. Glycolate + NAD+ <=> Glyoxylate + NADH + H+ (R00717, EC 1.1.1.29). Catalysed by glycerate dehydrogenase: hpr.
  L-Glutamate => L-Glutamine. ATP + L-Glutamate + Ammonia <=> ADP + Orthophosphate + L-Glutamine (R00253, EC 6.3.1.2). Catalysed by glutamine synthetase: glnA (CLAUR_042380).
  4-Hydroxy-2-oxoglutarate <=> Pyruvate + Glyoxylate (R00470, EC 4.1.3.42). Catalysed by 2-dehydro-3-deoxyphosphogluconate aldolase / (4S)-4-hydroxy-2-oxoglutarate aldolase: kdgA (CLAUR_032730).
  Ethylene glycol <=> Glycolaldehyde. Ethylene glycol + NAD+ <=> Glycolaldehyde + NADH + H+ (R01781, EC 1.1.1.77). Catalysed by lactaldehyde reductase: fucO (CLAUR_044890).

Name of this pathway: Glyoxylate and dicarboxylate metabolism - Clostridium felsineum DSM 793
KEGG pathway caun00630
Class: Metabolism > Carbohydrate metabolism
